Sulfur metabolism - Acinetobacter sp. AS23
KEGG pathway aasz00920
Organism: Acinetobacter sp. AS23 (Prokaryotes > Bacteria > other Gammaproteobacteria > Acinetobacter)
Projected from a reference pathway through KEGG orthologs, so not all of it need apply to this organism.
Only part of this genome's gene assignments is listed here.
Class: Metabolism > Energy metabolism

Reactions:
Sulfate <=> Adenylyl sulfate. ATP + Sulfate <=> Diphosphate + Adenylyl sulfate (R00529, EC 2.7.7.4). Catalysed by sulfate adenylyltransferase subunit 2: cysD (K6I41_14105).
3-(Methylthio)propanoyl-CoA => 3-(Methylthio)acryloyl-CoA. 3-(Methylthio)propanoyl-CoA + Acceptor <=> 3-(Methylthio)acryloyl-CoA + Reduced acceptor (R11130, EC 1.3.99.41). Catalysed by 3-(methylsulfanyl)propanoyl-CoA dehydrogenase: K6I41_02905.
O-Acetyl-L-serine + Hydrogen sulfide => L-Cysteine. O-Acetyl-L-serine + Hydrogen sulfide <=> L-Cysteine + Acetate (R00897, EC 2.5.1.47). Catalysed by cysteine synthase: cysK (K6I41_18030).
O-Succinyl-L-homoserine + Hydrogen sulfide => Succinate + L-Homocysteine. O-Succinyl-L-homoserine + Hydrogen sulfide <=> L-Homocysteine + Succinate (R01288, EC 2.5.1.-). Catalysed by O-succinylhomoserine sulfhydrylase: K6I41_09845.
Dimethyl sulfone => Methanesulfonic acid. Dimethyl sulfone + 2 Reduced FMN + 2 Oxygen <=> Methanesulfonic acid + Formaldehyde + 2 FMN + 2 H2O (R10203, EC 1.14.14.35). Catalysed by dimethylsulfone monooxygenase: sfnG (K6I41_00870).

Other genes on the map:
cysT (K6I41_04650): sulfate/thiosulfate transport system permease protein [K02046]
tauA (K6I41_10950): taurine transport system substrate-binding protein [K15551]
K6I41_18775: sulfonate ABC transporter substrate-binding protein [K15553]
